Cholesterol metabolism in Ruminococcaceae nov ERR1022445
Subsystem of AGORA2 Ruminococcaceae nov ERR1022445, a genome-scale metabolic model of Ruminococcaceae nov ERR1022445, version 2.01. It holds 4 reactions and 4 genes.

1. Dimethylallyltranstransferase, EC 2.5.1.1
   Dimethylallyl diphosphate + Isopentenyl diphosphate → Geranyl diphosphate + Diphosphate  (cytosol)
   Genes: unknown gene and ERR1022445.contigs.RAST.CDS.3921 and unknown genes
   Rhea 22411; KEGG R01658; MetaNetX MNXR97512

2. Geranyltranstransferase, EC 2.5.1.10
   Geranyl diphosphate + Isopentenyl diphosphate → Farnesyl diphosphate + Diphosphate  (cytosol)
   Genes: unknown gene and ERR1022445.contigs.RAST.CDS.3921 and unknown genes
   Rhea 19364; KEGG R02003; MetaNetX MNXR99634

3. Farnesyltranstransferase, EC 2.5.1.29
   Farnesyl diphosphate + Isopentenyl diphosphate → 2-trans,6-trans,10-trans-geranylgeranyl diphosphate(3-) + Diphosphate  (cytosol)
   Genes: ERR1022445.contigs.RAST.CDS.2104
   MetaNetX MNXR55435

4. Farnesyltranstransferase (Trans, Trans, Cis-Geranylgeranyl Diphosphate-Generating), EC 2.5.1.-
   Farnesyl diphosphate + Isopentenyl diphosphate → Diphosphate + trans,trans,cis-Geranylgeranyl diphosphate  (cytosol)
   Genes: ERR1022445.contigs.RAST.CDS.2664 or ERR1022445.contigs.RAST.CDS.3942
   MetaNetX MNXR99666

Genes: ERR1022445.contigs.RAST.CDS.3921, ERR1022445.contigs.RAST.CDS.2104, ERR1022445.contigs.RAST.CDS.2664, ERR1022445.contigs.RAST.CDS.3942